Generated by homology with MetaCyc database (JunGeng/Microbiota-D3): pyruvate fermentation to butanol II (engineered)
Organism: Lancefieldella rimae ATCC 49626
3 reactions and 2 genes.

- butan-1-ol + NAD+ ⇌ butan-1-al + NADH + H+ in the system. butanol dehydrogenase;butyraldehyde reductase, encoded by adhE [WP_003148247.1].
- butan-1-al + CoA + NAD(P)+ ⇌ butanoyl-CoA + NADH-P-OR-NOP + H+ in the system. butanal dehydrogenase (EC 1.2.1.57), encoded by adhE [WP_003148247.1].
- NAD+ + (S)-3-hydroxybutanoyl-CoA ⇌ acetoacetyl-CoA + NADH + H+ in the system. (S)-3-hydroxybutyryl-CoA dehydrogenase;hydroxybutyryl-coA dehydrogenase;(S)-3-hydroxybutanoyl-CoA dehydrogeanse (EC 1.1.1.35), encoded by ATORI0001_RS02640 [WP_003148186.1].

Genes: adhE, ATORI0001_RS02640